# Metabolic pathways - Shewanella algae (part 2 of 4)
KEGG pathway salg01100
Organism: Shewanella algae (Prokaryotes > Bacteria > other Gammaproteobacteria > Shewanella)
The steps and any description are KEGG's general ones. This genome's genes are matched to them by orthology.
Only part of this genome's gene assignments is listed here.

Tryptophan biosynthesis, chorismate => tryptophan (module M00023, complete in this genome)
(3) N-(5-Phospho-D-ribosyl)anthranilate <=> 1-(2-Carboxyphenylamino)-1-deoxy-D-ribulose 5-phosphate (R03509, EC 5.3.1.24). Catalysed by indole-3-glycerol phosphate synthase / phosphoribosylanthranilate isomerase: BS332_15845.
(4) 1-(2-Carboxyphenylamino)-1-deoxy-D-ribulose 5-phosphate <=> Indoleglycerol phosphate. 1-(2-Carboxyphenylamino)-1-deoxy-D-ribulose 5-phosphate <=> Indoleglycerol phosphate + CO2 + H2O (R03508, EC 4.1.1.48). Catalysed by indole-3-glycerol phosphate synthase / phosphoribosylanthranilate isomerase: BS332_15845.
(5) Indoleglycerol phosphate <=> L-Tryptophan. L-Serine + Indoleglycerol phosphate <=> L-Tryptophan + D-Glyceraldehyde 3-phosphate + H2O (R02722, EC 4.2.1.20). Catalysed by tryptophan synthase alpha chain: BS332_15835; tryptophan synthase beta chain: BS332_15840.

Betaine biosynthesis, choline => betaine (module M00555, complete in this genome)
(1) Choline <=> Betaine aldehyde. Choline + Acceptor <=> Betaine aldehyde + Reduced acceptor (R01025, EC 1.1.99.1). Catalysed by choline dehydrogenase: BS332_15200.
(2) Betaine aldehyde <=> Betaine. Betaine aldehyde + NAD+ + H2O <=> Betaine + NADH + 2 H+ (R02565, EC 1.2.1.8). Catalysed by betaine-aldehyde dehydrogenase: BS332_15195. Alternatively: Betaine aldehyde + NADP+ + H2O <=> Betaine + NADPH + 2 H+ (R02566, EC 1.2.1.8). Catalysed by betaine-aldehyde dehydrogenase: BS332_15195.

Cysteine biosynthesis, serine => cysteine (module M00021, complete in this genome)
(1) L-Serine <=> O-Acetyl-L-serine. L-Serine + Acetyl-CoA <=> O-Acetyl-L-serine + CoA (R00586, EC 2.3.1.30). Catalysed by serine O-acetyltransferase: BS332_21230.
(2) O-Acetyl-L-serine + Hydrogen sulfide <=> L-Cysteine. O-Acetyl-L-serine + Hydrogen sulfide <=> L-Cysteine + Acetate (R00897, EC 2.5.1.47). Catalysed by cysteine synthase: BS332_16440, BS332_19005.

Entner-Doudoroff pathway, glucose-6P => glyceraldehyde-3P + pyruvate (module M00008, complete in this genome)
(1) beta-D-Glucose 6-phosphate <=> D-Glucono-1,5-lactone 6-phosphate. Reaction R02736.
(2) D-Glucono-1,5-lactone 6-phosphate <=> 6-Phospho-D-gluconate. D-Glucono-1,5-lactone 6-phosphate + H2O <=> 6-Phospho-D-gluconate (R02035, EC 3.1.1.31). Catalysed by 6-phosphogluconolactonase: BS332_18925.
(3) 6-Phospho-D-gluconate <=> 2-Dehydro-3-deoxy-6-phospho-D-gluconate. Reaction R02036.
(4) 2-Dehydro-3-deoxy-6-phospho-D-gluconate <=> D-Glyceraldehyde 3-phosphate + Pyruvate (R05605, EC 4.1.2.14). Catalysed by 2-dehydro-3-deoxyphosphogluconate aldolase / (4S)-4-hydroxy-2-oxoglutarate aldolase: BS332_18915.

Phosphate acetyltransferase-acetate kinase pathway, acetyl-CoA => acetate (module M00579, complete in this genome)
(1) Acetyl-CoA <=> Acetyl phosphate. Acetyl-CoA + Orthophosphate <=> CoA + Acetyl phosphate (R00230, EC 2.3.1.8). Catalysed by phosphate acetyltransferase: BS332_16380.
(2) Acetyl phosphate <=> Acetate. ATP + Acetate <=> ADP + Acetyl phosphate (R00315, EC 2.7.2.1). Catalysed by acetate kinase: BS332_16385.

Lipoic acid biosynthesis, plants and bacteria, octanoyl-ACP => dihydrolipoyl-E2/H (module M00881, complete in this genome)
(1) Octanoyl-[acp] <=> [Lipoyl-carrier protein E2]-N6-octanoyl-L-lysine. Octanoyl-[acp] + Lipoyl-carrier protein E2 <=> [Lipoyl-carrier protein E2]-N6-octanoyl-L-lysine + Acyl-carrier protein (R12427, EC 2.3.1.181). Catalysed by lipoyl(octanoyl) transferase: BS332_12545.
(2) [Lipoyl-carrier protein E2]-N6-octanoyl-L-lysine <=> Enzyme N6-(dihydrolipoyl)lysine. Reaction R12423.
(3) From the substrate of step 1: Octanoyl-[acp] <=> [Glycine cleavage system H]-N6-octanoyl-L-lysine. Octanoyl-[acp] + Glycine cleavage system H <=> [Glycine cleavage system H]-N6-octanoyl-L-lysine + Acyl-carrier protein (R12428, EC 2.3.1.181). Catalysed by lipoyl(octanoyl) transferase: BS332_12545.
(4) [Glycine cleavage system H]-N6-octanoyl-L-lysine <=> Dihydrolipoylprotein. Reaction R12424.

Reductive citrate cycle (Arnon-Buchanan cycle) (module M00173, partly present)
(1) Acetyl-CoA <=> Pyruvate. Reaction R01196 or R10866.
(2) Pyruvate <=> Phosphoenolpyruvate. ATP + Pyruvate + H2O <=> AMP + Phosphoenolpyruvate + Orthophosphate (R00199, EC 2.7.9.2). Catalysed by pyruvate, water dikinase: BS332_19540.
(3) Phosphoenolpyruvate <=> Oxaloacetate. Orthophosphate + Oxaloacetate <=> H2O + Phosphoenolpyruvate + CO2 (R00345, EC 4.1.1.31). Catalysed by phosphoenolpyruvate carboxylase: BS332_05805.
(4) Oxaloacetate <=> (S)-Malate. Reaction R00342 (BS332_12465), as in step 10 of module M00009.
(5) (S)-Malate <=> Fumarate. Reaction R01082 (BS332_18525, BS332_03780), as in step 9 of module M00009.
(6) Fumarate <=> Succinate. Reaction R02164 (BS332_20925, BS332_20920, BS332_20935, BS332_20930, frdB, BS332_04930, BS332_04935), as in step 8 of module M00009.
(7) Succinate <=> Succinyl-CoA. Reaction R00405 (BS332_20900, BS332_20905), as in step 7 of module M00009.
(8) Succinyl-CoA <=> 2-Oxoglutarate. Reaction R01197.
(9) 2-Oxoglutarate <=> Isocitrate. Reaction R00267 (BS332_19475), as in step 3 of module M00009.
(10) Isocitrate <=> cis-Aconitate. Reaction R01900 (BS332_09690, BS332_03015), as in step 2 of module M00009.
(11) cis-Aconitate <=> Citrate. Reaction R01325 (BS332_09690, BS332_03015), as in step 2 of module M00009.
(12) Citrate <=> (3S)-Citryl-CoA. Reaction R01322.
(13) (3S)-Citryl-CoA <=> Oxaloacetate + Acetyl-CoA. Reaction R00354.

Methionine biosynthesis, aspartate => homoserine => methionine (module M00017, partly present)
(1) L-Aspartate <=> 4-Phospho-L-aspartate. Reaction R00480 (BS332_00135, BS332_03300, BS332_01005), as in step 1 of module M00018.
(2) 4-Phospho-L-aspartate <=> L-Aspartate 4-semialdehyde. Reaction R02291 (BS332_16075), as in step 2 of module M00018.
(3) L-Aspartate 4-semialdehyde <=> L-Homoserine. Reaction R01773 (BS332_01005), as in step 3 of module M00018. Alternatively: Reaction R01775 (BS332_01005), as in step 3 of module M00018.
(4) L-Homoserine <=> O-Succinyl-L-homoserine. Succinyl-CoA + L-Homoserine <=> CoA + O-Succinyl-L-homoserine (R01777, EC 2.3.1.46). Catalysed by homoserine O-acetyltransferase/O-succinyltransferase: BS332_16995; homoserine O-succinyltransferase/O-acetyltransferase: BS332_15080.
(5) O-Succinyl-L-homoserine <=> L-Cystathionine. Reaction R03260.
(6) From the product of step 3: L-Homoserine <=> O-Phospho-L-homoserine. Reaction R01771 (BS332_01000), as in step 4 of module M00018.
(7) O-Phospho-L-homoserine <=> L-Cystathionine. Reaction R13363.
(8) L-Cystathionine <=> L-Homocysteine. Reaction R01286.
(9) L-Homocysteine <=> L-Methionine. 5-Methyltetrahydrofolate + L-Homocysteine <=> Tetrahydrofolate + L-Methionine (R00946, EC 2.1.1.13). Catalysed by 5-methyltetrahydrofolate--homocysteine methyltransferase: BS332_11055. Alternatively: 5-Methyltetrahydropteroyltri-L-glutamate + L-Homocysteine <=> Tetrahydropteroyltri-L-glutamate + L-Methionine (R04405, EC 2.1.1.14). Catalysed by 5-methyltetrahydropteroyltriglutamate--homocysteine methyltransferase: BS332_02545.

Thiamine biosynthesis, prokaryotes, AIR (+ DXP/tyrosine) => TMP/TPP (module M00127, partly present)
(1) Sulfur-carrier protein <=> Adenylyl-[sulfur-carrier protein]. Reaction R07459.
(2) Adenylyl-[sulfur-carrier protein] <=> Thiocarboxy-[sulfur-carrier protein]. [Enzyme]-S-sulfanylcysteine + Adenylyl-[sulfur-carrier protein] + Reduced acceptor <=> AMP + Thiocarboxy-[sulfur-carrier protein] + [Enzyme]-cysteine + Acceptor (R07461, EC 2.8.1.4). Catalysed by tRNA uracil 4-sulfurtransferase: BS332_00455.
(3) New starting compound: L-Tyrosine <=> Iminoglycine. L-Tyrosine + S-Adenosyl-L-methionine + Reduced acceptor <=> Iminoglycine + 4-Cresol + 5'-Deoxyadenosine + L-Methionine + Acceptor (R10246, EC 4.1.99.19). Catalysed by 2-iminoacetate synthase: BS332_04455, BS332_17515.
(4) 1-Deoxy-D-xylulose 5-phosphate + Iminoglycine + Thiocarboxy-[sulfur-carrier protein] <=> 2-[(2R,5Z)-2-Carboxy-4-methylthiazol-5(2H)-ylidene]ethyl phosphate. 1-Deoxy-D-xylulose 5-phosphate + Iminoglycine + Thiocarboxy-[sulfur-carrier protein] <=> 2-[(2R,5Z)-2-Carboxy-4-methylthiazol-5(2H)-ylidene]ethyl phosphate + Sulfur-carrier protein + 2 H2O (R10247, EC 2.8.1.10). Catalysed by thiazole synthase: BS332_17510.
(5) 2-[(2R,5Z)-2-Carboxy-4-methylthiazol-5(2H)-ylidene]ethyl phosphate <=> 2-(2-Carboxy-4-methylthiazol-5-yl)ethyl phosphate. Reaction R09977.
(6) New starting compound: Aminoimidazole ribotide <=> 4-Amino-2-methyl-5-(phosphooxymethyl)pyrimidine. Aminoimidazole ribotide + S-Adenosyl-L-methionine <=> 4-Amino-2-methyl-5-(phosphooxymethyl)pyrimidine + 5'-Deoxyadenosine + L-Methionine + Formate + CO (R03472, EC 4.1.99.17). Catalysed by phosphomethylpyrimidine synthase: BS332_17495.
(7) 4-Amino-2-methyl-5-(phosphooxymethyl)pyrimidine <=> 4-Amino-5-hydroxymethyl-2-methylpyrimidine diphosphate. ATP + 4-Amino-2-methyl-5-(phosphooxymethyl)pyrimidine <=> ADP + 4-Amino-5-hydroxymethyl-2-methylpyrimidine diphosphate (R04509, EC 2.7.4.7). Catalysed by hydroxymethylpyrimidine kinase / phosphomethylpyrimidine kinase / thiamine-phosphate diphosphorylase: BS332_17500.
(8) 4-Amino-5-hydroxymethyl-2-methylpyrimidine diphosphate + 2-(2-Carboxy-4-methylthiazol-5-yl)ethyl phosphate <=> Thiamin monophosphate. 4-Amino-5-hydroxymethyl-2-methylpyrimidine diphosphate + 2-(2-Carboxy-4-methylthiazol-5-yl)ethyl phosphate <=> Thiamin monophosphate + Diphosphate + CO2 (R10712, EC 2.5.1.3). Catalysed by hydroxymethylpyrimidine kinase / phosphomethylpyrimidine kinase / thiamine-phosphate diphosphorylase: BS332_17500.
(9) Thiamin monophosphate <=> Thiamin diphosphate. ATP + Thiamin monophosphate <=> ADP + Thiamin diphosphate (R00617, EC 2.7.4.16). Catalysed by thiamine-monophosphate kinase: BS332_13870.

Formaldehyde assimilation, serine pathway (module M00346, partly present)
(1) Glycine <=> L-Serine. 5,10-Methylenetetrahydrofolate + Glycine + H2O <=> Tetrahydrofolate + L-Serine (R00945, EC 2.1.2.1). Catalysed by glycine hydroxymethyltransferase: glyA (BS332_13835).
(2) L-Serine <=> Hydroxypyruvate. L-Serine + Glyoxylate <=> Hydroxypyruvate + Glycine (R00588, EC 2.6.1.45). Catalysed by alanine-glyoxylate transaminase / serine-glyoxylate transaminase / serine-pyruvate transaminase: BS332_05230.
(3) Hydroxypyruvate <=> D-Glycerate. D-Glycerate + NAD+ <=> Hydroxypyruvate + NADH + H+ (R01388, EC 1.1.1.29). Catalysed by glycerate dehydrogenase: BS332_02220.
(4) D-Glycerate <=> 2-Phospho-D-glycerate. D-Glycerate + ATP <=> 2-Phospho-D-glycerate + ADP (R08572, EC 2.7.1.165). Catalysed by glycerate 2-kinase: BS332_15485.
(5) 2-Phospho-D-glycerate <=> Phosphoenolpyruvate. Reaction R00658.
(6) Phosphoenolpyruvate <=> Oxaloacetate. Reaction R00345 (BS332_05805), as in step 3 of module M00173.
(7) Oxaloacetate <=> (S)-Malate. Reaction R00342 (BS332_12465), as in step 10 of module M00009.
(8) (S)-Malate <=> L-Malyl-CoA. Reaction R01256.
(9) L-Malyl-CoA <=> Glyoxylate. Reaction R00473.
(10) Glyoxylate <=> Glycine. Reaction R00588 (BS332_05230), as in step 2 of module M00346.

Pimeloyl-ACP biosynthesis, BioC-BioH pathway, malonyl-ACP => pimeloyl-ACP (module M00572, partly present)
(1) Malonyl-[acyl-carrier protein] <=> Malonyl-[acp] methyl ester. Reaction R09543.
(2) Malonyl-[acp] methyl ester <=> 3-Ketoglutaryl-[acp] methyl ester. Malonyl-[acp] methyl ester + Malonyl-[acyl-carrier protein] <=> 3-Ketoglutaryl-[acp] methyl ester + CO2 + Acyl-carrier protein (R10115, EC 2.3.1.179, 2.3.1.41). Catalysed by 3-oxoacyl-[acyl-carrier-protein] synthase I: BS332_05700, BS332_16065; 3-oxoacyl-[acyl-carrier-protein] synthase II: BS332_05715, BS332_16910.
(3) 3-Ketoglutaryl-[acp] methyl ester <=> 3-Hydroxyglutaryl-[acp] methyl ester. 3-Ketoglutaryl-[acp] methyl ester + NADPH + H+ <=> 3-Hydroxyglutaryl-[acp] methyl ester + NADP+ (R10116, EC 1.1.1.100). Catalysed by 3-oxoacyl-[acyl-carrier protein] reductase: BS332_05710, BS332_14235, fabG.
(4) 3-Hydroxyglutaryl-[acp] methyl ester <=> Enoylglutaryl-[acp] methyl ester. 3-Hydroxyglutaryl-[acp] methyl ester <=> Enoylglutaryl-[acp] methyl ester + H2O (R10117, EC 4.2.1.59). Catalysed by 3-hydroxyacyl-[acyl-carrier-protein] dehydratase: BS332_00560.
(5) Enoylglutaryl-[acp] methyl ester <=> Glutaryl-[acp] methyl ester. Reaction R10118.
(6) Glutaryl-[acp] methyl ester <=> 3-Ketopimeloyl-[acp] methyl ester. Glutaryl-[acp] methyl ester + Malonyl-[acyl-carrier protein] <=> 3-Ketopimeloyl-[acp] methyl ester + CO2 + Acyl-carrier protein (R10119, EC 2.3.1.179, 2.3.1.41). Catalysed by 3-oxoacyl-[acyl-carrier-protein] synthase I: BS332_05700, BS332_16065; 3-oxoacyl-[acyl-carrier-protein] synthase II: BS332_05715, BS332_16910.
(7) 3-Ketopimeloyl-[acp] methyl ester <=> 3-Hydroxypimeloyl-[acp] methyl ester. 3-Ketopimeloyl-[acp] methyl ester + NADPH + H+ <=> 3-Hydroxypimeloyl-[acp] methyl ester + NADP+ (R10120, EC 1.1.1.100). Catalysed by 3-oxoacyl-[acyl-carrier protein] reductase: BS332_05710, BS332_14235, fabG.
(8) 3-Hydroxypimeloyl-[acp] methyl ester <=> Enoylpimeloyl-[acp] methyl ester. 3-Hydroxypimeloyl-[acp] methyl ester <=> Enoylpimeloyl-[acp] methyl ester + H2O (R10121, EC 4.2.1.59). Catalysed by 3-hydroxyacyl-[acyl-carrier-protein] dehydratase: BS332_00560.
(9) Enoylpimeloyl-[acp] methyl ester <=> Pimeloyl-[acyl-carrier protein] methyl ester. Reaction R10122.
(10) Pimeloyl-[acyl-carrier protein] methyl ester <=> Pimeloyl-[acyl-carrier protein]. Reaction R09725.

Lysine biosynthesis, succinyl-DAP pathway, aspartate => lysine (module M00016, partly present)
(1) L-Aspartate <=> 4-Phospho-L-aspartate. Reaction R00480 (BS332_00135, BS332_03300, BS332_01005), as in step 1 of module M00018.
(2) 4-Phospho-L-aspartate <=> L-Aspartate 4-semialdehyde. Reaction R02291 (BS332_16075), as in step 2 of module M00018.
(3) L-Aspartate 4-semialdehyde <=> (2S,4S)-4-Hydroxy-2,3,4,5-tetrahydrodipicolinate. Reaction R10147.
(4) (2S,4S)-4-Hydroxy-2,3,4,5-tetrahydrodipicolinate <=> 2,3,4,5-Tetrahydrodipicolinate. Reaction R04198 or R04199.
(5) 2,3,4,5-Tetrahydrodipicolinate <=> N-Succinyl-2-L-amino-6-oxoheptanedioate. Succinyl-CoA + 2,3,4,5-Tetrahydrodipicolinate + H2O <=> CoA + N-Succinyl-2-L-amino-6-oxoheptanedioate (R04365, EC 2.3.1.117). Catalysed by 2,3,4,5-tetrahydropyridine-2,6-dicarboxylate N-succinyltransferase: BS332_00630.
(6) N-Succinyl-2-L-amino-6-oxoheptanedioate <=> N-Succinyl-LL-2,6-diaminoheptanedioate. N-Succinyl-LL-2,6-diaminoheptanedioate + 2-Oxoglutarate <=> N-Succinyl-2-L-amino-6-oxoheptanedioate + L-Glutamate (R04475, EC 2.6.1.17). Catalysed by acetylornithine/N-succinyldiaminopimelate aminotransferase: BS332_10680.
(7) N-Succinyl-LL-2,6-diaminoheptanedioate <=> LL-2,6-Diaminoheptanedioate. Reaction R02734.
(8) LL-2,6-Diaminoheptanedioate <=> meso-2,6-Diaminoheptanedioate (R02735, EC 5.1.1.7). Catalysed by diaminopimelate epimerase: BS332_05080.
(9) meso-2,6-Diaminoheptanedioate <=> L-Lysine. Reaction R00451.

Pantothenate biosynthesis, valine/L-aspartate => pantothenate (module M00119, partly present)
(1) L-Valine <=> 3-Methyl-2-oxobutanoic acid. L-Valine + 2-Oxoglutarate <=> 3-Methyl-2-oxobutanoic acid + L-Glutamate (R01214, EC 2.6.1.42). Catalysed by branched-chain amino acid aminotransferase: BS332_09205.
(2) 3-Methyl-2-oxobutanoic acid <=> 2-Dehydropantoate. 5,10-Methylenetetrahydrofolate + 3-Methyl-2-oxobutanoic acid + H2O <=> Tetrahydrofolate + 2-Dehydropantoate (R01226, EC 2.1.2.11). Catalysed by 3-methyl-2-oxobutanoate hydroxymethyltransferase: BS332_12150.
(3) 2-Dehydropantoate <=> (R)-Pantoate. Reaction R02472.
(4) New starting compound: L-Aspartate <=> beta-Alanine. L-Aspartate <=> beta-Alanine + CO2 (R00489, EC 4.1.1.11). Catalysed by aspartate 1-decarboxylase: BS332_15480.
(5) (R)-Pantoate + beta-Alanine <=> Pantothenate. ATP + (R)-Pantoate + beta-Alanine <=> AMP + Diphosphate + Pantothenate (R02473, EC 6.3.2.1). Catalysed by pantoate--beta-alanine ligase: BS332_12145.

Adenine ribonucleotide degradation, AMP => Urate (module M00958, partly present)
(1) AMP <=> IMP. Reaction R00181.
(2) IMP <=> Inosine. IMP + H2O <=> Inosine + Orthophosphate (R01126, EC 3.1.3.5). Catalysed by 5'-nucleotidase / UDP-sugar diphosphatase: ushA (BS332_16595).
(3) From the substrate of step 1: AMP <=> Adenosine. AMP + H2O <=> Adenosine + Orthophosphate (R00183, EC 3.1.3.5). Catalysed by 5'-nucleotidase / UDP-sugar diphosphatase: ushA.
(4) Adenosine <=> Inosine. Adenosine + H2O <=> Inosine + Ammonia (R01560, EC 3.5.4.4). Catalysed by adenosine deaminase: BS332_07485; purine-nucleoside/S-methyl-5'-thioadenosine phosphorylase / adenosine deaminase: BS332_02385.
(5) Inosine <=> Hypoxanthine. Inosine + Orthophosphate <=> Hypoxanthine + alpha-D-Ribose 1-phosphate (R01863, EC 2.4.2.1). Catalysed by purine-nucleoside phosphorylase: BS332_03835; purine-nucleoside/S-methyl-5'-thioadenosine phosphorylase / adenosine deaminase: BS332_02385.
(6) Hypoxanthine <=> Xanthine. Reaction R01768 or R01769.
(7) Xanthine <=> Urate. Reaction R02103 or R02107.

Tyrosine biosynthesis, chorismate => HPP => tyrosine (module M00025, partly present)
(1) Chorismate <=> Prephenate (R01715, EC 5.4.99.5). Catalysed by chorismate mutase / prephenate dehydrogenase: tyrA (BS332_01065).
(2) Prephenate <=> 3-(4-Hydroxyphenyl)pyruvate. Prephenate + NAD+ <=> 3-(4-Hydroxyphenyl)pyruvate + CO2 + NADH + H+ (R01728, EC 1.3.1.12). Catalysed by chorismate mutase / prephenate dehydrogenase: tyrA.
(3) 3-(4-Hydroxyphenyl)pyruvate <=> L-Tyrosine. L-Tyrosine + 2-Oxoglutarate <=> 3-(4-Hydroxyphenyl)pyruvate + L-Glutamate (R00734, EC 2.6.1.1, 2.6.1.9). Catalysed by aspartate aminotransferase: BS332_18115, BS332_18295; histidinol-phosphate aminotransferase: BS332_01820.

Polyamine biosynthesis, arginine => agmatine => putrescine => spermidine (module M00133, partly present)
(1) L-Arginine <=> Agmatine. Reaction R00566.
(2) Agmatine <=> Putrescine. Agmatine + H2O <=> Putrescine + Urea (R01157, EC 3.5.3.11). Catalysed by agmatinase: BS332_17030.
(3) New starting compound: S-Adenosyl-L-methionine <=> S-Adenosylmethioninamine. S-Adenosyl-L-methionine + H+ <=> S-Adenosylmethioninamine + CO2 (R00178, EC 4.1.1.50). Catalysed by S-adenosylmethionine decarboxylase: BS332_17025.
(4) S-Adenosylmethioninamine + Putrescine <=> Spermidine. S-Adenosylmethioninamine + Putrescine <=> 5'-Methylthioadenosine + Spermidine (R01920, EC 2.5.1.16). Catalysed by spermidine synthase: BS332_17015.

Thiamine salvage pathway, HMP/HET => TMP (module M00899, partly present)
(1) 5-(2-Hydroxyethyl)-4-methylthiazole <=> 4-Methyl-5-(2-phosphooxyethyl)thiazole. Reaction R04448.
(2) New starting compound: 4-Amino-5-hydroxymethyl-2-methylpyrimidine <=> 4-Amino-2-methyl-5-(phosphooxymethyl)pyrimidine. ATP + 4-Amino-5-hydroxymethyl-2-methylpyrimidine <=> ADP + 4-Amino-2-methyl-5-(phosphooxymethyl)pyrimidine (R03471, EC 2.7.1.49). Catalysed by hydroxymethylpyrimidine kinase / phosphomethylpyrimidine kinase / thiamine-phosphate diphosphorylase: BS332_17500.
(3) 4-Amino-2-methyl-5-(phosphooxymethyl)pyrimidine <=> 4-Amino-5-hydroxymethyl-2-methylpyrimidine diphosphate. Reaction R04509 (BS332_17500), as in step 7 of module M00127.
(4) 4-Amino-5-hydroxymethyl-2-methylpyrimidine diphosphate + 4-Methyl-5-(2-phosphooxyethyl)thiazole <=> Thiamin monophosphate. 4-Amino-5-hydroxymethyl-2-methylpyrimidine diphosphate + 4-Methyl-5-(2-phosphooxyethyl)thiazole <=> Diphosphate + Thiamin monophosphate (R03223, EC 2.5.1.3). Catalysed by hydroxymethylpyrimidine kinase / phosphomethylpyrimidine kinase / thiamine-phosphate diphosphorylase: BS332_17500.

Guanine ribonucleotide degradation, GMP => Urate (module M00959, partly present)
(1) GMP <=> Guanosine. GMP + H2O <=> Guanosine + Orthophosphate (R01227, EC 3.1.3.5). Catalysed by 5'-nucleotidase / UDP-sugar diphosphatase: ushA.
(2) Guanosine <=> Guanine. Guanosine + Orthophosphate <=> Guanine + alpha-D-Ribose 1-phosphate (R02147, EC 2.4.2.1). Catalysed by purine-nucleoside phosphorylase: BS332_03835; purine-nucleoside/S-methyl-5'-thioadenosine phosphorylase / adenosine deaminase: BS332_02385.
(3) Guanine <=> Xanthine. Reaction R01676.
(4) Xanthine <=> Urate. Reaction R02103 or R02107.

Further reactions
Acetyl-CoA <=> Malonyl-CoA. ATP + Acetyl-CoA + HCO3- <=> ADP + Orthophosphate + Malonyl-CoA (R00742, EC 6.4.1.2). Catalysed by acetyl-CoA carboxylase biotin carboxyl carrier protein: BS332_09820.
3-Hydroxypropionyl-CoA <=> Propenoyl-CoA. 3-Hydroxypropionyl-CoA <=> Propenoyl-CoA + H2O (R03045, EC 4.2.1.17). Catalysed by 3-hydroxyacyl-CoA dehydrogenase / enoyl-CoA hydratase / 3-hydroxybutyryl-CoA epimerase / enoyl-CoA isomerase: BS332_07200.
Propenoyl-CoA <=> Propanoyl-CoA. Propanoyl-CoA + NADP+ <=> Propenoyl-CoA + NADPH + H+ (R00919, EC 1.3.1.-). Catalysed by acrylyl-CoA reductase (NADPH): BS332_08725.
Acetaldehyde <=> Acetyl-CoA. Acetaldehyde + CoA + NAD+ <=> Acetyl-CoA + NADH + H+ (R00228, EC 1.2.1.10). Catalysed by acetaldehyde dehydrogenase / alcohol dehydrogenase: BS332_18245.
3-Oxo-OPC8-CoA <=> OPC6-CoA. OPC6-CoA + Acetyl-CoA <=> CoA + 3-Oxo-OPC8-CoA (R07891, EC 2.3.1.16). Catalysed by acetyl-CoA acyltransferase: fadA, BS332_20290.
3-Oxo-OPC6-CoA <=> OPC4-CoA. OPC4-CoA + Acetyl-CoA <=> CoA + 3-Oxo-OPC6-CoA (R07895, EC 2.3.1.16). Catalysed by acetyl-CoA acyltransferase: fadA, BS332_20290.
3-Oxo-OPC4-CoA <=> (+)-7-Isojasmonic acid CoA. (+)-7-Isojasmonic acid CoA + Acetyl-CoA <=> CoA + 3-Oxo-OPC4-CoA (R07899, EC 2.3.1.16). Catalysed by acetyl-CoA acyltransferase: fadA, BS332_20290.
D-Erythrose 4-phosphate + Glycerone phosphate <=> Sedoheptulose 1,7-bisphosphate. Sedoheptulose 1,7-bisphosphate <=> Glycerone phosphate + D-Erythrose 4-phosphate (R01829, EC 4.1.2.13). Catalysed by fructose-bisphosphate aldolase, class II: BS332_11990.
D-Ribose 5-phosphate <=> D-Ribulose 5-phosphate (R01056, EC 5.3.1.6). Catalysed by ribose 5-phosphate isomerase A: BS332_02780.
GTP <=> Formamidopyrimidine nucleoside triphosphate. GTP + H2O <=> Formamidopyrimidine nucleoside triphosphate (R00428, EC 3.5.4.16). Catalysed by GTP cyclohydrolase IA: BS332_09300.
Formamidopyrimidine nucleoside triphosphate <=> 2,5-Diaminopyrimidine nucleoside triphosphate. Formamidopyrimidine nucleoside triphosphate + H2O <=> 2,5-Diaminopyrimidine nucleoside triphosphate + Formate (R05046, EC 3.5.4.16). Catalysed by GTP cyclohydrolase IA: BS332_09300.
2,5-Diaminopyrimidine nucleoside triphosphate <=> 2,5-Diamino-6-(5'-triphosphoryl-3',4'-trihydroxy-2'-oxopentyl)-amino-4-oxopyrimidine (R05048, EC 3.5.4.16). Catalysed by GTP cyclohydrolase IA: BS332_09300.
2,5-Diamino-6-(5'-triphosphoryl-3',4'-trihydroxy-2'-oxopentyl)-amino-4-oxopyrimidine <=> 7,8-Dihydroneopterin 3'-triphosphate. 7,8-Dihydroneopterin 3'-triphosphate + H2O <=> 2,5-Diamino-6-(5'-triphosphoryl-3',4'-trihydroxy-2'-oxopentyl)-amino-4-oxopyrimidine (R04639, EC 3.5.4.16). Catalysed by GTP cyclohydrolase IA: BS332_09300.
7,8-Dihydroneopterin 3'-triphosphate <=> 7,8-Dihydroneopterin. 7,8-Dihydroneopterin 3'-triphosphate + 3 H2O <=> 7,8-Dihydroneopterin + 3 Orthophosphate (R04620, EC 3.1.3.1). Catalysed by alkaline phosphatase: BS332_16690, BS332_16695; alkaline phosphatase D: BS332_10855.
7,8-Dihydroneopterin <=> 6-(Hydroxymethyl)-7,8-dihydropterin. 7,8-Dihydroneopterin <=> Glycolaldehyde + 6-(Hydroxymethyl)-7,8-dihydropterin (R03504, EC 4.1.2.25). Catalysed by 7,8-dihydroneopterin aldolase/epimerase/oxygenase: BS332_01390.
5'-Methylthioadenosine <=> 5-Methylthio-D-ribose. 5'-Methylthioadenosine + H2O <=> Adenine + 5-Methylthio-D-ribose (R01401, EC 3.2.2.9). Catalysed by adenosylhomocysteine nucleosidase: BS332_01260.
5'-Methylthioadenosine <=> S-Methyl-5-thio-D-ribose 1-phosphate. 5'-Methylthioadenosine + Orthophosphate <=> Adenine + S-Methyl-5-thio-D-ribose 1-phosphate (R01402, EC 2.4.2.28). Catalysed by purine-nucleoside/S-methyl-5'-thioadenosine phosphorylase / adenosine deaminase: BS332_02385.
2,3-Diketo-5-methylthiopentyl-1-phosphate <=> 1,2-Dihydroxy-5-(methylthio)pent-1-en-3-one. 2,3-Diketo-5-methylthiopentyl-1-phosphate + H2O <=> 1,2-Dihydroxy-5-(methylthio)pent-1-en-3-one + Orthophosphate (R07395, EC 3.1.3.77). Catalysed by enolase-phosphatase E1: BS332_08090.
5'-Phosphoribosyl-N-formylglycinamide <=> 2-(Formamido)-N1-(5'-phosphoribosyl)acetamidine. ATP + 5'-Phosphoribosyl-N-formylglycinamide + L-Glutamine + H2O <=> ADP + Orthophosphate + 2-(Formamido)-N1-(5'-phosphoribosyl)acetamidine + L-Glutamate (R04463, EC 6.3.5.3). Catalysed by phosphoribosylformylglycinamidine synthase: BS332_15030.
2-(Formamido)-N1-(5'-phosphoribosyl)acetamidine <=> Aminoimidazole ribotide. ATP + 2-(Formamido)-N1-(5'-phosphoribosyl)acetamidine <=> ADP + Orthophosphate + Aminoimidazole ribotide (R04208, EC 6.3.3.1). Catalysed by phosphoribosylformylglycinamidine cyclo-ligase: BS332_19770.
(R)-2,3-Dihydroxy-3-methylbutanoate <=> 3-Methyl-2-oxobutanoic acid. (R)-2,3-Dihydroxy-3-methylbutanoate <=> 3-Methyl-2-oxobutanoic acid + H2O (R04441, EC 4.2.1.9). Catalysed by dihydroxy-acid dehydratase: BS332_05240.
(R)-2,3-Dihydroxy-3-methylpentanoate <=> (S)-3-Methyl-2-oxopentanoic acid. (R)-2,3-Dihydroxy-3-methylpentanoate <=> (S)-3-Methyl-2-oxopentanoic acid + H2O (R05070, EC 4.2.1.9). Catalysed by dihydroxy-acid dehydratase: BS332_05240.
(S)-3-Methyl-2-oxopentanoic acid <=> L-Isoleucine. L-Isoleucine + 2-Oxoglutarate <=> (S)-3-Methyl-2-oxopentanoic acid + L-Glutamate (R02199, EC 2.6.1.42). Catalysed by branched-chain amino acid aminotransferase: BS332_09205.
5-Aminopentanoate <=> 5-Oxopentanoate. 5-Aminopentanoate + 2-Oxoglutarate <=> 5-Oxopentanoate + L-Glutamate (R02274, EC 2.6.1.48). Catalysed by 4-aminobutyrate aminotransferase / (S)-3-amino-2-methylpropionate transaminase / 5-aminovalerate transaminase: BS332_12775.
Glutaryl-CoA <=> Crotonoyl-CoA. Glutaryl-CoA + Electron-transferring flavoprotein <=> Crotonoyl-CoA + Reduced electron-transferring flavoprotein + CO2 (R02488, EC 1.3.8.6). Catalysed by glutaryl-CoA dehydrogenase: BS332_02170.
Chorismate <=> Isochorismate (R01717, EC 5.4.4.2). Catalysed by menaquinone-specific isochorismate synthase: BS332_08130.
2-Succinylbenzoate <=> 2-Succinylbenzoyl-CoA. ATP + 2-Succinylbenzoate + CoA <=> AMP + Diphosphate + 2-Succinylbenzoyl-CoA (R04030, EC 6.2.1.26). Catalysed by o-succinylbenzoate---CoA ligase: BS332_08560.
2-Succinylbenzoyl-CoA <=> 1,4-Dihydroxy-2-naphthoyl-CoA. 2-Succinylbenzoyl-CoA <=> 1,4-Dihydroxy-2-naphthoyl-CoA + H2O (R07263, EC 4.1.3.36). Catalysed by naphthoate synthase: BS332_07440.
5-Phospho-alpha-D-ribose 1-diphosphate <=> 1-(5-Phospho-D-ribosyl)-ATP. 1-(5-Phospho-D-ribosyl)-ATP + Diphosphate <=> ATP + 5-Phospho-alpha-D-ribose 1-diphosphate (R01071, EC 2.4.2.17). Catalysed by ATP phosphoribosyltransferase: BS332_19235.
5-(5-Phospho-D-ribosylaminoformimino)-1-(5-phosphoribosyl)-imidazole-4-carboxamide <=> N-(5'-Phospho-D-1'-ribulosylformimino)-5-amino-1-(5''-phospho-D-ribosyl)-4-imidazolecarboxamide (R04640, EC 5.3.1.16). Catalysed by phosphoribosylformimino-5-aminoimidazole carboxamide ribotide isomerase: BS332_19260.
N-(5'-Phospho-D-1'-ribulosylformimino)-5-amino-1-(5''-phospho-D-ribosyl)-4-imidazolecarboxamide <=> D-erythro-1-(Imidazol-4-yl)glycerol 3-phosphate. N-(5'-Phospho-D-1'-ribulosylformimino)-5-amino-1-(5''-phospho-D-ribosyl)-4-imidazolecarboxamide + L-Glutamine <=> D-erythro-1-(Imidazol-4-yl)glycerol 3-phosphate + 1-(5'-Phosphoribosyl)-5-amino-4-imidazolecarboxamide + L-Glutamate (R04558, EC 4.3.2.10). Catalysed by imidazole glycerol-phosphate synthase subunit HisF: BS332_19265; imidazole glycerol-phosphate synthase subunit HisH: BS332_19255.
3-(Imidazol-4-yl)-2-oxopropyl phosphate <=> L-Histidinol phosphate. L-Histidinol phosphate + 2-Oxoglutarate <=> 3-(Imidazol-4-yl)-2-oxopropyl phosphate + L-Glutamate (R03243, EC 2.6.1.9). Catalysed by histidinol-phosphate aminotransferase: BS332_01820.
UDP-2,3-bis(3-hydroxytetradecanoyl)glucosamine + Lipid X <=> Lipid A disaccharide. UDP-2,3-bis(3-hydroxytetradecanoyl)glucosamine + Lipid X <=> UDP + Lipid A disaccharide (R04606, EC 2.4.1.182). Catalysed by lipid-A-disaccharide synthase: BS332_00550.
